Terpenoid backbone biosynthesis in Streptococcus mutans TCI 138
Subsystem of AGORA2 Streptococcus mutans TCI 138, a genome-scale metabolic model of Streptococcus mutans TCI 138, version 2.01. It holds 6 reactions and 3 genes.

1. 4-(cytidine 5-diphospho)-2-C-methyl-D-erythritol kinase (CDPMEK), EC 2.7.1.148
   4-(cytidine 5-diphospho)-2-C-methyl-D-erythritol + ATP -> 2-phospho-4-(cytidine 5-diphospho)-2-C-methyl-D-erythritol + ADP + proton  (cytosol)
   Genes: K77_RS0108490

2. Hexaprenyl-pyrophosphate-synthase (IPFPHS), EC 2.5.1.83
   Farnesyl diphosphate + 3 Isopentenyl diphosphate -> all-trans-Hexaprenyl diphosphate + 3 Diphosphate  (cytosol)

3. trans-hexaprenyltranstransferase (HEXTT), EC 2.5.1.30
   all-trans-Hexaprenyl diphosphate + Isopentenyl diphosphate -> all-trans-Heptaprenyl diphosphate + Diphosphate  (cytosol)

4. all-trans-Heptaprenyltransferase (HETT), EC 2.5.1.90
   all-trans-Heptaprenyl diphosphate + Isopentenyl diphosphate -> all-trans-Octaprenyl diphosphate + Diphosphate  (cytosol)

5. dimethylallyl-diphosphate:leachianone-G 2-dimethylallyltransferase (LCNGDMAT)
   Dimethylallyl diphosphate + Leachianone G <-> Diphosphate + Sophoraflavanone G  (cytosol)
   Genes: K77_RS0106220

6. S-prenyl-L-cysteine:oxygen oxidoreductase (PCYSOR)
   Water + O2 + Prenyl-L-cysteine -> L-cysteine + Hydrogen peroxide + Prenal  (cytosol)
   Genes: msrA

Genes: K77_RS0108490, K77_RS0106220, msrA